Klebsiella_pneumoniae_subsp._pneumoniae_HS11286_Metacyc (JunGeng/Microbiota-D3): 4-amino-2-methyl-5-diphosphomethylpyrimidine biosynthesis (yeast)
Organism: Klebsiella pneumoniae subsp. pneumoniae HS11286
6 reactions and 6 genes.

1. 4-amino-2-methyl-5-phosphomethylpyrimidine kinase;HMP-P kinase;4-amino-2-methyl-5-hydroxymethylpyrimidine phosphate kinase;hydroxymethylpyrimidine phosphate (HMP-P) kinase, EC 2.7.4.7
   4-amino-2-methyl-5-(phosphooxymethyl)pyrimidine + ATP -> ADP + 4-amino-2-methyl-5-(diphosphooxymethyl)pyrimidine  (system)
   Genes: KPHS_36100 [YP_005227910.1]

2. pyridoxine 4-dehydrogenase;pyridoxal reductase;pyridoxine 4-dehydrogenase/pyridoxal reductase, EC 1.1.1.65
   NADP+ + pyridoxine <-> NADPH + H+ + pyridoxal  (system)
   Genes: KPHS_43390 [YP_005228639.1]

3. pyridoxal kinase, EC 2.7.1.35
   ATP + pyridoxal -> ADP + H+ + pyridoxal 5'-phosphate  (system)
   Genes: KPHS_29530 [YP_005227253.1] or KPHS_38340 [YP_005228134.1]

4. amidophosphoribosyltransferase;phosphoribosylpyrophosphate amidotransferase, EC 2.4.2.14
   5-phospho-beta-D-ribosylamine + L-glutamate + diphosphate <-> L-glutamine + 5-phospho-alpha-D-ribose 1-diphosphate + H2O  (system)
   Genes: KPHS_37710 [YP_005228071.1]

5. pyridoxine kinase;pyridoxal kinase, EC 2.7.1.35
   ATP + pyridoxine -> ADP + H+ + pyridoxine 5'-phosphate  (system)
   Genes: KPHS_38340 [YP_005228134.1]

6. pyridoxine 5'-phosphate oxidase II;pyridoxine-5'-phosphate oxidase, EC 1.4.3.5
   oxygen + pyridoxine 5'-phosphate -> hydrogen peroxide + pyridoxal 5'-phosphate  (system)
   Genes: KPHS_29550 [YP_005227255.1]